Galactose metabolism in an organism or community that the file does not name
Subsystem of E_coli_KTE31_388739.3_gf_def (MGXlab/DNNGIOR), a genome-scale metabolic model of an organism or community that the file does not name. It holds 4 reactions.
The model file names no subsystems; reactions are grouped by the subsystem or pathway that their identifiers have in BiGG, VMH, KEGG or MetaCyc, so a group may be only a fragment of its pathway.

- 2-Dehydro-3-deoxy-D-galactonate + ATP => 2-Dehydro-3-deoxy-D-galactonate 6-phosphate + ADP + H+ in the cytosol. ATP:2-dehydro-3-deoxy-galactonokinase (EC 2.7.1.178, 2.7.1.58), no gene assigned.
- 2-Dehydro-3-deoxy-D-galactonate 6-phosphate <=> Pyruvate + Glyceraldehyde3-phosphate in the cytosol. 2-Dehydro-3-deoxy-D-galactonate-6-phosphate (EC 4.1.2.21, 4.1.2.55), no gene assigned.
- N-Acetyl-D-galactosamine 6-phosphate + H2O <=> D-Galactosamine 6-phosphate + Acetate in the cytosol. N-Acetyl-D-galactosamine 6-phosphate amidohydrolase (EC 3.5.1.25), no gene assigned.
- UDP-glucose <=> UDP-galactose in the cytosol. UDPglucose 4-epimerase (EC 5.1.3.2), no gene assigned.